Path2Models BMID000000141752: Polyketide sugar unit biosynthesis
Organism: Propionibacterium acnes TypeIA2 P.acn17
1 reaction and 1 gene.
The model assigns no subsystems; reactions are grouped by the KEGG pathway of their KEGG reaction, so a group may be only a fragment of its pathway. Arrows are two-way because the pipeline did not curate directions.

1. dTTP:alpha-D-glucose-1-phosphate thymidylyltransferase, EC 2.7.7.24, 2.7.7.33
   H(+) + diphosphate(3-) + dTDP-alpha-D-glucose <-> H(+) + dTTP(3-) + alpha-D-glucose 1-phosphate(2-)  (intracellular)
   Genes: TIA2EST22_11220